One subsystem of ModelinRefCondition_pre5 (SystemsBioinformatics/cbmpy), a genome-scale metabolic model of an organism or community that the file does not name: 3 reactions.
The model file names no subsystems; reactions are grouped by the subsystem or pathway that their identifiers have in BiGG, VMH, KEGG or MetaCyc, so a group may be only a fragment of its pathway.

1. 2C-methyl-D-erythritol 2,4 cyclodiphosphate dehydratase
   Nicotinamide adenine dinucleotide phosphate - reduced + 2-C-methyl-D-erythritol 2,4-cyclodiphosphate => H2O + Nicotinamide adenine dinucleotide phosphate + 1-hydroxy-2-methyl-2-(E)-butenyl 4-diphosphate  (cytosol)

2. 1-hydroxy-2-methyl-2-(E)-butenyl 4-diphosphate reductase (ipdp), EC 1.17.1.2
   H+ + Nicotinamide adenine dinucleotide phosphate - reduced + 1-hydroxy-2-methyl-2-(E)-butenyl 4-diphosphate => H2O + Nicotinamide adenine dinucleotide phosphate + Isopentenyl diphosphate  (cytosol)

3. 1-hydroxy-2-methyl-2-(E)-butenyl 4-diphosphate reductase (dmpp), EC 1.17.1.2
   H+ + Nicotinamide adenine dinucleotide phosphate - reduced + 1-hydroxy-2-methyl-2-(E)-butenyl 4-diphosphate => H2O + Nicotinamide adenine dinucleotide phosphate + Dimethylallyl diphosphate  (cytosol)

Subsystem: Terpenoid backbone biosynthesis